# Cardiolipin Biosynthesis CL(18:2(9Z,12Z)/20:2(11Z,14Z)/16:0/18:0) (SMP0657830)

Organism: Rattus norvegicus
Category: Metabolite Pathway / Metabolic
Propagated by homology from SMP0217936

## Description
Cardiolipin (CL) is an important component of the inner mitochondrial membrane where it constitutes about 20% of the total lipid composition. It is essential for the optimal function of numerous enzymes that are involved in mitochondrial energy metabolism (Wikipedia). Cardiolipin biosynthesis occurs mainly in the mitochondria, but there also exists an alternative synthesis route for CDP-diacylglycerol that takes place in the endoplasmic reticulum. This second route may supplement this pathway. All membrane-localized enzymes are coloured dark green in the image. First, dihydroxyacetone phosphate (or glycerone phosphate) from glycolysis is used by the cytosolic enzyme glycerol-3-phosphate dehydrogenase [NAD(+)] to synthesize sn-glycerol 3-phosphate. Second, the mitochondrial outer membrane enzyme glycerol-3-phosphate acyltransferase esterifies an acyl-group to the sn-1 position of sn-glycerol 3-phosphate to form 1-acyl-sn-glycerol 3-phosphate (lysophosphatidic acid or LPA). Third, the enzyme 1-acyl-sn-glycerol-3-phosphate acyltransferase converts LPA into phosphatidic acid (PA or 1,2-diacyl-sn-glycerol 3-phosphate) by esterifying an acyl-group to the sn-2 position of the glycerol backbone. PA is then transferred to the inner mitochondrial membrane to continue cardiolipin synthesis. Fourth, magnesium-dependent phosphatidate cytidylyltransferase catalyzes the conversion of PA into CDP-diacylglycerol. Fifth, CDP-diacylglycerol--glycerol-3-phosphate 3-phosphatidyltransferase synthesizes phosphatidylglycerophosphate (PGP). Sixth, phosphatidylglycerophosphatase and protein-tyrosine phosphatase dephosphorylates PGP to form phosphatidylglycerol (PG). Last, cardiolipin synthase catalyzes the synthesis of cardiolipin by transferring a phosphatidyl group from a second CDP-diacylglycerol to PG. It requires a divalent metal cation cofactor.

## References
PMID 15057822, PMID 22673903, PMID 15489334, PMID 15632090